729.347 (emmamglass/PATHGENN): Pentose and glucuronate interconversions
Organism: Parahaemophilus parainfluenzae
5 reactions and 5 genes.
The model file names no subsystems; reactions are grouped by the subsystem or pathway that their identifiers have in BiGG, VMH, KEGG or MetaCyc, so a group may be only a fragment of its pathway.
The model names genes by KEGG entries, such as sbu:SpiBuddy_3010. These are probably homologs, not this organism's own genes.

reaction | equation | compartment | EC | gene rule | PMID
rxn01857_c: D-Altronate:NAD+ 3-oxidoreductase | D-Altronate + NAD <-> D-Tagaturonate + NADH + H+ | cytosol | 1.1.1.58 | sbu:SpiBuddy_3010 | -
rxn38117_c: GALU | UTP + Glucose-1-phosphate <-> UDP-glucose + PPi | cytosol | 2.7.7.9 | hpr:PARA_10330 | -
rxn00196_c: 2,5-dioxopentanoate:NADP+ 5-oxidoreductase | 2,5-Dioxopentanoate + H2O + NADP <-> NADPH + 2-Oxoglutarate + 2 H+ | cytosol | 1.2.1.26, 1.2.1.3 | aseg:NCTC10977_01488 | -
rxn38835_c: D-xylose aldose-ketose-isomerase | alpha-D-Xylose <-> D-Lyxulose | cytosol | 5.3.1.5 | hiu:HIB_12710 | -
rxn32122_c: Xylulokinase | D-Lyxulose + ATP <-> D-Xylulose5-phosphate + ADP + H+ | cytosol | 2.7.1.17 | hhz:NCTC10839_00264 | -